Secondary transporters in an organism or community that the file does not name
Subsystem of CS_bin_22_pep (JianfengLiu1/Biohydrogen_GEMs_iMeta), a genome-scale metabolic model of an organism or community that the file does not name. It holds 4 reactions and 2 genes.
The model file names no subsystems; reactions are grouped by the subsystem or pathway that their identifiers have in BiGG, VMH, KEGG or MetaCyc, so a group may be only a fragment of its pathway.

- Beta D-Galactose [extracellular space] + H+ [extracellular space] → Beta D-Galactose [cytosol] + H+ [cytosol]. GALt2_3, encoded by CS_bin_22_GM000924.
- Alpha D-glucose [extracellular space] + H+ [extracellular space] → Alpha D-glucose [cytosol] + H+ [cytosol]. GLCAt2, encoded by CS_bin_22_GM000924.
- H+ [extracellular space] + D-Sorbitol [extracellular space] → H+ [cytosol] + D-Sorbitol [cytosol]. D sorbitol transport in via proton symport, encoded by CS_bin_22_GM000924.
- Sodium [extracellular space] + Phosphate [extracellular space] → Sodium [cytosol] + Phosphate [cytosol]. Major Facilitator(MFS) TCDB:2.A.1.14.6, encoded by CS_bin_22_GM000859.